Exchange and demand reactions in an organism or community that the file does not name
Subsystem of Model Exported from COBRA Toolbox (Chao-NNU/Botrytis-cinerea-model), a genome-scale metabolic model of an organism or community that the file does not name. It holds 306 reactions.

Boundary reactions, cytosol, leaves the system: biomass 1 gDCW; ash 1 g; 1-phosphatidyl-1D-myo-inositol 1 gram (monounsaturated); phosphoserine 1 g (monounsaturated); Phosphocholine 1 g (monounsaturated); phosphatidate 1 g (monounsaturated).

Boundary reactions, extracellular, leaves the system: trans-4-coumarate(1-); geranylgeranyl diphosphate(3-); N-acetyl-L-glutamate(2-); 14-demethyllanosterol; (6S)-5-formyltetrahydrofolate; ergosta-5,7,22,24(28)-tetraen-3beta-ol; diphosphate(3-); alpha-D-mannose 6-phosphate(2-); alpha-D-mannose 1-phosphate(2-); alpha-D-glucose 6-phosphate(2-); alpha-D-glucose 1-phosphate(2-); choline phosphate(1-); carbamoyl phosphate(2-); alpha-D-glucosamine 6-phosphate; 6-phosphonatooxy-D-gluconate; GMP(2-); 3-phosphonato-D-glycerate(3-); O-phosphonato-L-serine; 2-phosphonato-D-glycerate(3-); (S)-malate; 2-deoxy-D-ribose 5-phosphate; zymosterol; D-xylulose; xylitol; D-xylose; vinylcatechol; vinylbenzene; vanillate; L-valine zwitterion; Urea; Urate C5H4N4O3; tyraminium(1+); alpha,alpha-trehalose; L-threonine zwitterion; thiamine(1+); taurine zwitterion; succinicate semialdehyde(1-); sucrose; L-sorbopyranose; sulfite; L-serine zwitterion; D-sorbitol; sarcosine zwitterion; salicin; N-ribosylnicotinamide; L-rhamnose; D-ribose; L-rhamnonate; L-rhamnono-1,4-lactone; D-ribitol; (-)-quinate; L-proline zwitterion; propionate; Phenol; phenylglyoxylate; 2-phenylethanaminium; 1,4-benzoquinone; tetrahydropteroyltri-L-glutamate(4-); ammonioacetaldehyde; (S)-3-hydroxyisobutyrate; cellobiose; adenosine 3',5'-bismonophosphate(4-); 2-phenylacetamide; phenylacetaldehyde; 5-oxo-L-prolinate; nitrate; nitrite; nicotinate; malonate semialdehyde; D-mannitol; (S)-methylmalonate semialdehyde; methionol; N-methylethanolamine; methanol; melibiitol; (S)-mandelate; maltotriose; L-leucine zwitterion; myo-inositol; L-isoleucine zwitterion; L-iditol; isobutanol; indole-3-acetamide; D-ribulose; 5-hydroxymethylfurfural; homogentisate; reduced glutathione; glycine zwitterion; glycerol; D-glycerate; Glycogen C6H10O5; glyoxylate; L-glutamate; D-glucopyranuronate; glycolaldehyde; D-glucosamine(1+); D-galactopyranose; 1-(sn-glycero-3-O-phosphonato)-1D-myo-inositol; sn-glycero-3-phosphocholine; D-fructose; formamide; formate; ethanol; ethylene glycol; ethanolaminium(1+); erythritol; L-erythrulose; D-erythrose; epimelibiose; dTTP(4-); dTMP(2-); N,N-dimethylglycine zwitterion; N,N-dimethylethanolamine; dihydroxyacetone; L-cystathionine dizwitterion; carbon dioxide; L-citrulline zwitterion; choline; cholesterol; cholesterol ester; Chitin monomer; methanethiol; Catechol; benzoate(1-); benzaldehyde; 3-beta-D-galactosyl-sn-glycerol; betaine aldehyde; arbutin; alpha-aminopropionitrile; S-adenosyl-L-methionine zwitterion; allantoate; allantoin; L-alanine zwitterion; 2-oxoglutarate; agmatinium(2+); alpha-D-galactosyl-(1->3)-1D-myo-inositol; gamma-Amino-gamma-cyanobutanoate; (R)-acetoin; acetate; N-acetyl-D-glucosamine; acetamide; acetaldehyde; acetoacetate; D-arabinitol; 5-amino-4-oxopentanoate; 4-(1-hydroxyethyl)phenol; (4-hydroxyphenyl)acetaldehyde; 4-hydroxybenzoate; 4'-hydroxyacetophenone; 4-ethylphenol.

Boundary reactions, extracellular, leaves the system: 4-aminobenzoate; 4-aminobutanoate; 4-ammoniobutanal; 3-methylthiopropanal; (S)-3-methyl-2-oxopentanoate; 3-carboxy-3-hydroxy-4-methylpentanoate; 3,4-dimethoxy cinnamic acid; 3,4-dihydroxybenzoate; 2-oxobutanoate; 2-methylpropanal; 2-methylbutan-1-ol; 2-methylbutanal; salicyl alcohol; 2,3-dihydroxybenzoate; benzene-1,2,4-triol; 8-Methoxykynurenate; ceramide D (C26); ceramide D (C24); sphingomyelin 24; sphingomyelin 26; oxaloacetate(2-); putrescine; phytosphingosine(1+); chitosan; 4-vinylguaiacol; D-aspartate zwitterion; D-alanine zwitterion; guaiacol; pseudouridine; D-mannose inositol phosphate 1; 2,5-furandimethanol; tetrahydropteroyl di-L-glutamate; fumiquinazoline D; octanoate; lycopene; L-threitol; lanosterol ester; fecosterol ester; episterol ester; ergosterol ester; zymosterol ester; fecosterol; docosaprenyl diphosphate; lanosterol; ergosterol; 9xi-episterol; zeaxanthin; S-adenosyl-4-methylthio-2-oxobutanoate; torulene; L-methionine zwitterion; biotinate; lignocerate; cerotate; heptanoate; (10Z)-heptadecenoate; (10E)-heptadecenoate; heptadecanoate; tetradecanoate; (9Z,12Z)-linoleate; stearate; (9Z)-myristoleate; palmitate; dodecanoate; decanoate; arachidate; behenate; (9Z)-oleate; (9Z)-hexadecenoate; (R)-lactate; isocitric acid; (S)-lactate; nonanoate; hexanoate; butyrate; xanthosine; 9H-xanthine; uridine; Uracil; UMP(2-); L-tyrosine zwitterion; L-tryptophan zwitterion; trimethylamine; succinate(2-); spermine(4+); sphingosine(1+); sphinganine(1+); riboflavin(1-); pyruvate; pyridoxine; pyridoxal; pyridoxaminium(1+); keto-phenylpyruvate; L-phenylalanine zwitterion; phosphonatoenolpyruvate; phenylacetate; orotate; L-ornithinium(1+); NMN(-); 3-(methylthio)propionate; maltose; L-lysinium; L-cysteate(1-); alpha-lactose; isobutyrate; inosine; indole-3-acetate; hypoxanthine; hydroquinone; L-homoserine zwitterion; L-histidine zwitterion; guanine; glycolate(1-); glycine betaine; L-glutamine zwitterion; D-gluconate; galactitol; fumarate(2-); FMN(3-); 2'-deoxyuridine; 2'-deoxyinosine; 2'-deoxycytidine; 7,8-diaminononanoate cation; 2'-deoxyadenosine; cytidine; L-cysteine zwitterion; CMP(2-); citrate(3-); cellulose; L-aspartate; L-asparagine zwitterion; L-argininium; beta-alanine zwitterion; adenosine; adenine; 8-amino-7-oxononanoic acid zwitterion; (2-hydroxyphenyl)acetate; xylan; (1->3)-beta-D-glucan; Abscisic acid; starch.

Boundary reactions, extracellular, both ways: H+; sulfate; dioxygen; ammonium; D-mannose; water; alpha-D-glucose; iron(2+); hydrogenphosphate; ash 1 g.